EC_HMR_wBiomass (SysBioChalmers/EnzymeConstrained_humanModels): Reactions with no subsystem (part 5 of 18)
Organism: Homo sapiens
5179 reactions.

reaction | equation | compartment | EC | gene rule | PMID
(No5) | 0.000109794 prot_P09668 [peroxisome] + pmet_HMR_5278 [lysosome] => 311 ADP [lysosome] + 42 alanine [lysosome] + 44 arginine [lysosome] + 25 asparagine [lysosome] + 35 aspartate [lysosome] + 26 cysteine [lysosome] + 51 glutamate [lysosome] + 26 glutamine [lysosome] + 49 glycine [lysosome] + 13 histidine [lysosome] + 22 isoleucine [lysosome] + 51 leucine [lysosome] + 29 lysine [lysosome] + 9 methionine [lysosome] + 21 phenylalanine [lysosome] + 311 Pi [lysosome] + 33 proline [lysosome] + 38 serine [lysosome] + 36 threonine [lysosome] + 14 tryptophan [lysosome] + 21 tyrosine [lysosome] + 37 valine [lysosome] | several | - | - | -
(No6) | 1.02881e-05 prot_P53634 [peroxisome] + pmet_HMR_5278 [lysosome] => 311 ADP [lysosome] + 42 alanine [lysosome] + 44 arginine [lysosome] + 25 asparagine [lysosome] + 35 aspartate [lysosome] + 26 cysteine [lysosome] + 51 glutamate [lysosome] + 26 glutamine [lysosome] + 49 glycine [lysosome] + 13 histidine [lysosome] + 22 isoleucine [lysosome] + 51 leucine [lysosome] + 29 lysine [lysosome] + 9 methionine [lysosome] + 21 phenylalanine [lysosome] + 311 Pi [lysosome] + 33 proline [lysosome] + 38 serine [lysosome] + 36 threonine [lysosome] + 14 tryptophan [lysosome] + 21 tyrosine [lysosome] + 37 valine [lysosome] | several | - | - | -
(No7) | 8.84643e-06 prot_P07339 [peroxisome] + pmet_HMR_5278 [lysosome] => 311 ADP [lysosome] + 42 alanine [lysosome] + 44 arginine [lysosome] + 25 asparagine [lysosome] + 35 aspartate [lysosome] + 26 cysteine [lysosome] + 51 glutamate [lysosome] + 26 glutamine [lysosome] + 49 glycine [lysosome] + 13 histidine [lysosome] + 22 isoleucine [lysosome] + 51 leucine [lysosome] + 29 lysine [lysosome] + 9 methionine [lysosome] + 21 phenylalanine [lysosome] + 311 Pi [lysosome] + 33 proline [lysosome] + 38 serine [lysosome] + 36 threonine [lysosome] + 14 tryptophan [lysosome] + 21 tyrosine [lysosome] + 37 valine [lysosome] | several | - | - | -
(No8) | 7.71605e-07 prot_O96009 [peroxisome] + pmet_HMR_5278 [lysosome] => 311 ADP [lysosome] + 42 alanine [lysosome] + 44 arginine [lysosome] + 25 asparagine [lysosome] + 35 aspartate [lysosome] + 26 cysteine [lysosome] + 51 glutamate [lysosome] + 26 glutamine [lysosome] + 49 glycine [lysosome] + 13 histidine [lysosome] + 22 isoleucine [lysosome] + 51 leucine [lysosome] + 29 lysine [lysosome] + 9 methionine [lysosome] + 21 phenylalanine [lysosome] + 311 Pi [lysosome] + 33 proline [lysosome] + 38 serine [lysosome] + 36 threonine [lysosome] + 14 tryptophan [lysosome] + 21 tyrosine [lysosome] + 37 valine [lysosome] | several | - | - | -
(No9) | 5.55556e-06 prot_P07711 [peroxisome] + pmet_HMR_5278 [lysosome] => 311 ADP [lysosome] + 42 alanine [lysosome] + 44 arginine [lysosome] + 25 asparagine [lysosome] + 35 aspartate [lysosome] + 26 cysteine [lysosome] + 51 glutamate [lysosome] + 26 glutamine [lysosome] + 49 glycine [lysosome] + 13 histidine [lysosome] + 22 isoleucine [lysosome] + 51 leucine [lysosome] + 29 lysine [lysosome] + 9 methionine [lysosome] + 21 phenylalanine [lysosome] + 311 Pi [lysosome] + 33 proline [lysosome] + 38 serine [lysosome] + 36 threonine [lysosome] + 14 tryptophan [lysosome] + 21 tyrosine [lysosome] + 37 valine [lysosome] | several | - | - | -
(No10) | 1.78063e-06 prot_O60911 [peroxisome] + pmet_HMR_5278 [lysosome] => 311 ADP [lysosome] + 42 alanine [lysosome] + 44 arginine [lysosome] + 25 asparagine [lysosome] + 35 aspartate [lysosome] + 26 cysteine [lysosome] + 51 glutamate [lysosome] + 26 glutamine [lysosome] + 49 glycine [lysosome] + 13 histidine [lysosome] + 22 isoleucine [lysosome] + 51 leucine [lysosome] + 29 lysine [lysosome] + 9 methionine [lysosome] + 21 phenylalanine [lysosome] + 311 Pi [lysosome] + 33 proline [lysosome] + 38 serine [lysosome] + 36 threonine [lysosome] + 14 tryptophan [lysosome] + 21 tyrosine [lysosome] + 37 valine [lysosome] | several | - | - | -
(No11) | 3.0525e-06 prot_P43235 [peroxisome] + pmet_HMR_5278 [lysosome] => 311 ADP [lysosome] + 42 alanine [lysosome] + 44 arginine [lysosome] + 25 asparagine [lysosome] + 35 aspartate [lysosome] + 26 cysteine [lysosome] + 51 glutamate [lysosome] + 26 glutamine [lysosome] + 49 glycine [lysosome] + 13 histidine [lysosome] + 22 isoleucine [lysosome] + 51 leucine [lysosome] + 29 lysine [lysosome] + 9 methionine [lysosome] + 21 phenylalanine [lysosome] + 311 Pi [lysosome] + 33 proline [lysosome] + 38 serine [lysosome] + 36 threonine [lysosome] + 14 tryptophan [lysosome] + 21 tyrosine [lysosome] + 37 valine [lysosome] | several | - | - | -
(No12) | 6.31313e-06 prot_P25774 [peroxisome] + pmet_HMR_5278 [lysosome] => 311 ADP [lysosome] + 42 alanine [lysosome] + 44 arginine [lysosome] + 25 asparagine [lysosome] + 35 aspartate [lysosome] + 26 cysteine [lysosome] + 51 glutamate [lysosome] + 26 glutamine [lysosome] + 49 glycine [lysosome] + 13 histidine [lysosome] + 22 isoleucine [lysosome] + 51 leucine [lysosome] + 29 lysine [lysosome] + 9 methionine [lysosome] + 21 phenylalanine [lysosome] + 311 Pi [lysosome] + 33 proline [lysosome] + 38 serine [lysosome] + 36 threonine [lysosome] + 14 tryptophan [lysosome] + 21 tyrosine [lysosome] + 37 valine [lysosome] | several | - | - | -
(No13) | 7.63126e-07 prot_P07858 [peroxisome] + pmet_HMR_5278 [lysosome] => 311 ADP [lysosome] + 42 alanine [lysosome] + 44 arginine [lysosome] + 25 asparagine [lysosome] + 35 aspartate [lysosome] + 26 cysteine [lysosome] + 51 glutamate [lysosome] + 26 glutamine [lysosome] + 49 glycine [lysosome] + 13 histidine [lysosome] + 22 isoleucine [lysosome] + 51 leucine [lysosome] + 29 lysine [lysosome] + 9 methionine [lysosome] + 21 phenylalanine [lysosome] + 311 Pi [lysosome] + 33 proline [lysosome] + 38 serine [lysosome] + 36 threonine [lysosome] + 14 tryptophan [lysosome] + 21 tyrosine [lysosome] + 37 valine [lysosome] | several | - | - | -
(No14) | 6.66773e-06 prot_Q5IS74 [peroxisome] + pmet_HMR_5278 [lysosome] => 311 ADP [lysosome] + 42 alanine [lysosome] + 44 arginine [lysosome] + 25 asparagine [lysosome] + 35 aspartate [lysosome] + 26 cysteine [lysosome] + 51 glutamate [lysosome] + 26 glutamine [lysosome] + 49 glycine [lysosome] + 13 histidine [lysosome] + 22 isoleucine [lysosome] + 51 leucine [lysosome] + 29 lysine [lysosome] + 9 methionine [lysosome] + 21 phenylalanine [lysosome] + 311 Pi [lysosome] + 33 proline [lysosome] + 38 serine [lysosome] + 36 threonine [lysosome] + 14 tryptophan [lysosome] + 21 tyrosine [lysosome] + 37 valine [lysosome] | several | - | - | -
(No15) | 0.000868056 prot_P56202 [peroxisome] + pmet_HMR_5278 [lysosome] => 311 ADP [lysosome] + 42 alanine [lysosome] + 44 arginine [lysosome] + 25 asparagine [lysosome] + 35 aspartate [lysosome] + 26 cysteine [lysosome] + 51 glutamate [lysosome] + 26 glutamine [lysosome] + 49 glycine [lysosome] + 13 histidine [lysosome] + 22 isoleucine [lysosome] + 51 leucine [lysosome] + 29 lysine [lysosome] + 9 methionine [lysosome] + 21 phenylalanine [lysosome] + 311 Pi [lysosome] + 33 proline [lysosome] + 38 serine [lysosome] + 36 threonine [lysosome] + 14 tryptophan [lysosome] + 21 tyrosine [lysosome] + 37 valine [lysosome] | several | - | - | -
(No16) | 9.57854e-05 prot_Q9UBX1 [peroxisome] + pmet_HMR_5278 [lysosome] => 311 ADP [lysosome] + 42 alanine [lysosome] + 44 arginine [lysosome] + 25 asparagine [lysosome] + 35 aspartate [lysosome] + 26 cysteine [lysosome] + 51 glutamate [lysosome] + 26 glutamine [lysosome] + 49 glycine [lysosome] + 13 histidine [lysosome] + 22 isoleucine [lysosome] + 51 leucine [lysosome] + 29 lysine [lysosome] + 9 methionine [lysosome] + 21 phenylalanine [lysosome] + 311 Pi [lysosome] + 33 proline [lysosome] + 38 serine [lysosome] + 36 threonine [lysosome] + 14 tryptophan [lysosome] + 21 tyrosine [lysosome] + 37 valine [lysosome] | several | - | - | -
(No17) | 7.71605e-07 prot_P14091 [peroxisome] + pmet_HMR_5278 [lysosome] => 311 ADP [lysosome] + 42 alanine [lysosome] + 44 arginine [lysosome] + 25 asparagine [lysosome] + 35 aspartate [lysosome] + 26 cysteine [lysosome] + 51 glutamate [lysosome] + 26 glutamine [lysosome] + 49 glycine [lysosome] + 13 histidine [lysosome] + 22 isoleucine [lysosome] + 51 leucine [lysosome] + 29 lysine [lysosome] + 9 methionine [lysosome] + 21 phenylalanine [lysosome] + 311 Pi [lysosome] + 33 proline [lysosome] + 38 serine [lysosome] + 36 threonine [lysosome] + 14 tryptophan [lysosome] + 21 tyrosine [lysosome] + 37 valine [lysosome] | several | - | - | -
(arm) | m00186l + 349 ATP + 349 H2O => pmet_HMR_5280 | lysosome | - | - | -
(No1) | 1.56318e-07 prot_P10619 [peroxisome] + pmet_HMR_5280 [lysosome] => 349 ADP [lysosome] + 61 alanine [lysosome] + 27 arginine [lysosome] + 34 asparagine [lysosome] + 45 aspartate [lysosome] + 40 cysteine [lysosome] + 42 glutamate [lysosome] + 17 glutamine [lysosome] + 52 glycine [lysosome] + 19 histidine [lysosome] + 15 isoleucine [lysosome] + 65 leucine [lysosome] + 58 lysine [lysosome] + 10 methionine [lysosome] + 28 phenylalanine [lysosome] + 349 Pi [lysosome] + 32 proline [lysosome] + 41 serine [lysosome] + 30 threonine [lysosome] + 8 tryptophan [lysosome] + 26 tyrosine [lysosome] + 48 valine [lysosome] | several | - | - | -
(No2) | 2.77778e-06 prot_P08311 [peroxisome] + pmet_HMR_5280 [lysosome] => 349 ADP [lysosome] + 61 alanine [lysosome] + 27 arginine [lysosome] + 34 asparagine [lysosome] + 45 aspartate [lysosome] + 40 cysteine [lysosome] + 42 glutamate [lysosome] + 17 glutamine [lysosome] + 52 glycine [lysosome] + 19 histidine [lysosome] + 15 isoleucine [lysosome] + 65 leucine [lysosome] + 58 lysine [lysosome] + 10 methionine [lysosome] + 28 phenylalanine [lysosome] + 349 Pi [lysosome] + 32 proline [lysosome] + 41 serine [lysosome] + 30 threonine [lysosome] + 8 tryptophan [lysosome] + 26 tyrosine [lysosome] + 48 valine [lysosome] | several | - | - | -
(No3) | 6.03865e-06 prot_Q99538 [peroxisome] + pmet_HMR_5280 [lysosome] => 349 ADP [lysosome] + 61 alanine [lysosome] + 27 arginine [lysosome] + 34 asparagine [lysosome] + 45 aspartate [lysosome] + 40 cysteine [lysosome] + 42 glutamate [lysosome] + 17 glutamine [lysosome] + 52 glycine [lysosome] + 19 histidine [lysosome] + 15 isoleucine [lysosome] + 65 leucine [lysosome] + 58 lysine [lysosome] + 10 methionine [lysosome] + 28 phenylalanine [lysosome] + 349 Pi [lysosome] + 32 proline [lysosome] + 41 serine [lysosome] + 30 threonine [lysosome] + 8 tryptophan [lysosome] + 26 tyrosine [lysosome] + 48 valine [lysosome] | several | - | - | -
(No4) | 4.56871e-05 prot_Q9UBR2 [peroxisome] + pmet_HMR_5280 [lysosome] => 349 ADP [lysosome] + 61 alanine [lysosome] + 27 arginine [lysosome] + 34 asparagine [lysosome] + 45 aspartate [lysosome] + 40 cysteine [lysosome] + 42 glutamate [lysosome] + 17 glutamine [lysosome] + 52 glycine [lysosome] + 19 histidine [lysosome] + 15 isoleucine [lysosome] + 65 leucine [lysosome] + 58 lysine [lysosome] + 10 methionine [lysosome] + 28 phenylalanine [lysosome] + 349 Pi [lysosome] + 32 proline [lysosome] + 41 serine [lysosome] + 30 threonine [lysosome] + 8 tryptophan [lysosome] + 26 tyrosine [lysosome] + 48 valine [lysosome] | several | - | - | -
(No5) | 0.000109794 prot_P09668 [peroxisome] + pmet_HMR_5280 [lysosome] => 349 ADP [lysosome] + 61 alanine [lysosome] + 27 arginine [lysosome] + 34 asparagine [lysosome] + 45 aspartate [lysosome] + 40 cysteine [lysosome] + 42 glutamate [lysosome] + 17 glutamine [lysosome] + 52 glycine [lysosome] + 19 histidine [lysosome] + 15 isoleucine [lysosome] + 65 leucine [lysosome] + 58 lysine [lysosome] + 10 methionine [lysosome] + 28 phenylalanine [lysosome] + 349 Pi [lysosome] + 32 proline [lysosome] + 41 serine [lysosome] + 30 threonine [lysosome] + 8 tryptophan [lysosome] + 26 tyrosine [lysosome] + 48 valine [lysosome] | several | - | - | -
(No6) | 1.02881e-05 prot_P53634 [peroxisome] + pmet_HMR_5280 [lysosome] => 349 ADP [lysosome] + 61 alanine [lysosome] + 27 arginine [lysosome] + 34 asparagine [lysosome] + 45 aspartate [lysosome] + 40 cysteine [lysosome] + 42 glutamate [lysosome] + 17 glutamine [lysosome] + 52 glycine [lysosome] + 19 histidine [lysosome] + 15 isoleucine [lysosome] + 65 leucine [lysosome] + 58 lysine [lysosome] + 10 methionine [lysosome] + 28 phenylalanine [lysosome] + 349 Pi [lysosome] + 32 proline [lysosome] + 41 serine [lysosome] + 30 threonine [lysosome] + 8 tryptophan [lysosome] + 26 tyrosine [lysosome] + 48 valine [lysosome] | several | - | - | -
(No7) | 8.84643e-06 prot_P07339 [peroxisome] + pmet_HMR_5280 [lysosome] => 349 ADP [lysosome] + 61 alanine [lysosome] + 27 arginine [lysosome] + 34 asparagine [lysosome] + 45 aspartate [lysosome] + 40 cysteine [lysosome] + 42 glutamate [lysosome] + 17 glutamine [lysosome] + 52 glycine [lysosome] + 19 histidine [lysosome] + 15 isoleucine [lysosome] + 65 leucine [lysosome] + 58 lysine [lysosome] + 10 methionine [lysosome] + 28 phenylalanine [lysosome] + 349 Pi [lysosome] + 32 proline [lysosome] + 41 serine [lysosome] + 30 threonine [lysosome] + 8 tryptophan [lysosome] + 26 tyrosine [lysosome] + 48 valine [lysosome] | several | - | - | -
(No8) | 7.71605e-07 prot_O96009 [peroxisome] + pmet_HMR_5280 [lysosome] => 349 ADP [lysosome] + 61 alanine [lysosome] + 27 arginine [lysosome] + 34 asparagine [lysosome] + 45 aspartate [lysosome] + 40 cysteine [lysosome] + 42 glutamate [lysosome] + 17 glutamine [lysosome] + 52 glycine [lysosome] + 19 histidine [lysosome] + 15 isoleucine [lysosome] + 65 leucine [lysosome] + 58 lysine [lysosome] + 10 methionine [lysosome] + 28 phenylalanine [lysosome] + 349 Pi [lysosome] + 32 proline [lysosome] + 41 serine [lysosome] + 30 threonine [lysosome] + 8 tryptophan [lysosome] + 26 tyrosine [lysosome] + 48 valine [lysosome] | several | - | - | -
(No9) | 5.55556e-06 prot_P07711 [peroxisome] + pmet_HMR_5280 [lysosome] => 349 ADP [lysosome] + 61 alanine [lysosome] + 27 arginine [lysosome] + 34 asparagine [lysosome] + 45 aspartate [lysosome] + 40 cysteine [lysosome] + 42 glutamate [lysosome] + 17 glutamine [lysosome] + 52 glycine [lysosome] + 19 histidine [lysosome] + 15 isoleucine [lysosome] + 65 leucine [lysosome] + 58 lysine [lysosome] + 10 methionine [lysosome] + 28 phenylalanine [lysosome] + 349 Pi [lysosome] + 32 proline [lysosome] + 41 serine [lysosome] + 30 threonine [lysosome] + 8 tryptophan [lysosome] + 26 tyrosine [lysosome] + 48 valine [lysosome] | several | - | - | -
(No10) | 1.78063e-06 prot_O60911 [peroxisome] + pmet_HMR_5280 [lysosome] => 349 ADP [lysosome] + 61 alanine [lysosome] + 27 arginine [lysosome] + 34 asparagine [lysosome] + 45 aspartate [lysosome] + 40 cysteine [lysosome] + 42 glutamate [lysosome] + 17 glutamine [lysosome] + 52 glycine [lysosome] + 19 histidine [lysosome] + 15 isoleucine [lysosome] + 65 leucine [lysosome] + 58 lysine [lysosome] + 10 methionine [lysosome] + 28 phenylalanine [lysosome] + 349 Pi [lysosome] + 32 proline [lysosome] + 41 serine [lysosome] + 30 threonine [lysosome] + 8 tryptophan [lysosome] + 26 tyrosine [lysosome] + 48 valine [lysosome] | several | - | - | -
(No11) | 3.0525e-06 prot_P43235 [peroxisome] + pmet_HMR_5280 [lysosome] => 349 ADP [lysosome] + 61 alanine [lysosome] + 27 arginine [lysosome] + 34 asparagine [lysosome] + 45 aspartate [lysosome] + 40 cysteine [lysosome] + 42 glutamate [lysosome] + 17 glutamine [lysosome] + 52 glycine [lysosome] + 19 histidine [lysosome] + 15 isoleucine [lysosome] + 65 leucine [lysosome] + 58 lysine [lysosome] + 10 methionine [lysosome] + 28 phenylalanine [lysosome] + 349 Pi [lysosome] + 32 proline [lysosome] + 41 serine [lysosome] + 30 threonine [lysosome] + 8 tryptophan [lysosome] + 26 tyrosine [lysosome] + 48 valine [lysosome] | several | - | - | -
(No12) | 6.31313e-06 prot_P25774 [peroxisome] + pmet_HMR_5280 [lysosome] => 349 ADP [lysosome] + 61 alanine [lysosome] + 27 arginine [lysosome] + 34 asparagine [lysosome] + 45 aspartate [lysosome] + 40 cysteine [lysosome] + 42 glutamate [lysosome] + 17 glutamine [lysosome] + 52 glycine [lysosome] + 19 histidine [lysosome] + 15 isoleucine [lysosome] + 65 leucine [lysosome] + 58 lysine [lysosome] + 10 methionine [lysosome] + 28 phenylalanine [lysosome] + 349 Pi [lysosome] + 32 proline [lysosome] + 41 serine [lysosome] + 30 threonine [lysosome] + 8 tryptophan [lysosome] + 26 tyrosine [lysosome] + 48 valine [lysosome] | several | - | - | -
(No13) | 7.63126e-07 prot_P07858 [peroxisome] + pmet_HMR_5280 [lysosome] => 349 ADP [lysosome] + 61 alanine [lysosome] + 27 arginine [lysosome] + 34 asparagine [lysosome] + 45 aspartate [lysosome] + 40 cysteine [lysosome] + 42 glutamate [lysosome] + 17 glutamine [lysosome] + 52 glycine [lysosome] + 19 histidine [lysosome] + 15 isoleucine [lysosome] + 65 leucine [lysosome] + 58 lysine [lysosome] + 10 methionine [lysosome] + 28 phenylalanine [lysosome] + 349 Pi [lysosome] + 32 proline [lysosome] + 41 serine [lysosome] + 30 threonine [lysosome] + 8 tryptophan [lysosome] + 26 tyrosine [lysosome] + 48 valine [lysosome] | several | - | - | -
(No14) | 6.66773e-06 prot_Q5IS74 [peroxisome] + pmet_HMR_5280 [lysosome] => 349 ADP [lysosome] + 61 alanine [lysosome] + 27 arginine [lysosome] + 34 asparagine [lysosome] + 45 aspartate [lysosome] + 40 cysteine [lysosome] + 42 glutamate [lysosome] + 17 glutamine [lysosome] + 52 glycine [lysosome] + 19 histidine [lysosome] + 15 isoleucine [lysosome] + 65 leucine [lysosome] + 58 lysine [lysosome] + 10 methionine [lysosome] + 28 phenylalanine [lysosome] + 349 Pi [lysosome] + 32 proline [lysosome] + 41 serine [lysosome] + 30 threonine [lysosome] + 8 tryptophan [lysosome] + 26 tyrosine [lysosome] + 48 valine [lysosome] | several | - | - | -
(No15) | 7.63126e-07 prot_P56202 [peroxisome] + pmet_HMR_5280 [lysosome] => 349 ADP [lysosome] + 61 alanine [lysosome] + 27 arginine [lysosome] + 34 asparagine [lysosome] + 45 aspartate [lysosome] + 40 cysteine [lysosome] + 42 glutamate [lysosome] + 17 glutamine [lysosome] + 52 glycine [lysosome] + 19 histidine [lysosome] + 15 isoleucine [lysosome] + 65 leucine [lysosome] + 58 lysine [lysosome] + 10 methionine [lysosome] + 28 phenylalanine [lysosome] + 349 Pi [lysosome] + 32 proline [lysosome] + 41 serine [lysosome] + 30 threonine [lysosome] + 8 tryptophan [lysosome] + 26 tyrosine [lysosome] + 48 valine [lysosome] | several | - | - | -
(No16) | 9.57854e-05 prot_Q9UBX1 [peroxisome] + pmet_HMR_5280 [lysosome] => 349 ADP [lysosome] + 61 alanine [lysosome] + 27 arginine [lysosome] + 34 asparagine [lysosome] + 45 aspartate [lysosome] + 40 cysteine [lysosome] + 42 glutamate [lysosome] + 17 glutamine [lysosome] + 52 glycine [lysosome] + 19 histidine [lysosome] + 15 isoleucine [lysosome] + 65 leucine [lysosome] + 58 lysine [lysosome] + 10 methionine [lysosome] + 28 phenylalanine [lysosome] + 349 Pi [lysosome] + 32 proline [lysosome] + 41 serine [lysosome] + 30 threonine [lysosome] + 8 tryptophan [lysosome] + 26 tyrosine [lysosome] + 48 valine [lysosome] | several | - | - | -
(No17) | 7.71605e-07 prot_P14091 [peroxisome] + pmet_HMR_5280 [lysosome] => 349 ADP [lysosome] + 61 alanine [lysosome] + 27 arginine [lysosome] + 34 asparagine [lysosome] + 45 aspartate [lysosome] + 40 cysteine [lysosome] + 42 glutamate [lysosome] + 17 glutamine [lysosome] + 52 glycine [lysosome] + 19 histidine [lysosome] + 15 isoleucine [lysosome] + 65 leucine [lysosome] + 58 lysine [lysosome] + 10 methionine [lysosome] + 28 phenylalanine [lysosome] + 349 Pi [lysosome] + 32 proline [lysosome] + 41 serine [lysosome] + 30 threonine [lysosome] + 8 tryptophan [lysosome] + 26 tyrosine [lysosome] + 48 valine [lysosome] | several | - | - | -
(arm) | apoE + 158 ATP + 158 H2O => pmet_HMR_5282 | lysosome | - | - | -
(No1) | 1.56318e-07 prot_P10619 [peroxisome] + pmet_HMR_5282 [lysosome] => 158 ADP [lysosome] + 39 alanine [lysosome] + 34 arginine [lysosome] + asparagine [lysosome] + 11 aspartate [lysosome] + 2 cysteine [lysosome] + 40 glutamate [lysosome] + 32 glutamine [lysosome] + 18 glycine [lysosome] + 2 histidine [lysosome] + 2 isoleucine [lysosome] + 41 leucine [lysosome] + 13 lysine [lysosome] + 8 methionine [lysosome] + 4 phenylalanine [lysosome] + 158 Pi [lysosome] + 8 proline [lysosome] + 14 serine [lysosome] + 12 threonine [lysosome] + 8 tryptophan [lysosome] + 4 tyrosine [lysosome] + 24 valine [lysosome] | several | - | - | -
(No2) | 2.77778e-06 prot_P08311 [peroxisome] + pmet_HMR_5282 [lysosome] => 158 ADP [lysosome] + 39 alanine [lysosome] + 34 arginine [lysosome] + asparagine [lysosome] + 11 aspartate [lysosome] + 2 cysteine [lysosome] + 40 glutamate [lysosome] + 32 glutamine [lysosome] + 18 glycine [lysosome] + 2 histidine [lysosome] + 2 isoleucine [lysosome] + 41 leucine [lysosome] + 13 lysine [lysosome] + 8 methionine [lysosome] + 4 phenylalanine [lysosome] + 158 Pi [lysosome] + 8 proline [lysosome] + 14 serine [lysosome] + 12 threonine [lysosome] + 8 tryptophan [lysosome] + 4 tyrosine [lysosome] + 24 valine [lysosome] | several | - | - | -
(No3) | 6.03865e-06 prot_Q99538 [peroxisome] + pmet_HMR_5282 [lysosome] => 158 ADP [lysosome] + 39 alanine [lysosome] + 34 arginine [lysosome] + asparagine [lysosome] + 11 aspartate [lysosome] + 2 cysteine [lysosome] + 40 glutamate [lysosome] + 32 glutamine [lysosome] + 18 glycine [lysosome] + 2 histidine [lysosome] + 2 isoleucine [lysosome] + 41 leucine [lysosome] + 13 lysine [lysosome] + 8 methionine [lysosome] + 4 phenylalanine [lysosome] + 158 Pi [lysosome] + 8 proline [lysosome] + 14 serine [lysosome] + 12 threonine [lysosome] + 8 tryptophan [lysosome] + 4 tyrosine [lysosome] + 24 valine [lysosome] | several | - | - | -
(No4) | 4.56871e-05 prot_Q9UBR2 [peroxisome] + pmet_HMR_5282 [lysosome] => 158 ADP [lysosome] + 39 alanine [lysosome] + 34 arginine [lysosome] + asparagine [lysosome] + 11 aspartate [lysosome] + 2 cysteine [lysosome] + 40 glutamate [lysosome] + 32 glutamine [lysosome] + 18 glycine [lysosome] + 2 histidine [lysosome] + 2 isoleucine [lysosome] + 41 leucine [lysosome] + 13 lysine [lysosome] + 8 methionine [lysosome] + 4 phenylalanine [lysosome] + 158 Pi [lysosome] + 8 proline [lysosome] + 14 serine [lysosome] + 12 threonine [lysosome] + 8 tryptophan [lysosome] + 4 tyrosine [lysosome] + 24 valine [lysosome] | several | - | - | -
(No5) | 0.000109794 prot_P09668 [peroxisome] + pmet_HMR_5282 [lysosome] => 158 ADP [lysosome] + 39 alanine [lysosome] + 34 arginine [lysosome] + asparagine [lysosome] + 11 aspartate [lysosome] + 2 cysteine [lysosome] + 40 glutamate [lysosome] + 32 glutamine [lysosome] + 18 glycine [lysosome] + 2 histidine [lysosome] + 2 isoleucine [lysosome] + 41 leucine [lysosome] + 13 lysine [lysosome] + 8 methionine [lysosome] + 4 phenylalanine [lysosome] + 158 Pi [lysosome] + 8 proline [lysosome] + 14 serine [lysosome] + 12 threonine [lysosome] + 8 tryptophan [lysosome] + 4 tyrosine [lysosome] + 24 valine [lysosome] | several | - | - | -
(No6) | 1.02881e-05 prot_P53634 [peroxisome] + pmet_HMR_5282 [lysosome] => 158 ADP [lysosome] + 39 alanine [lysosome] + 34 arginine [lysosome] + asparagine [lysosome] + 11 aspartate [lysosome] + 2 cysteine [lysosome] + 40 glutamate [lysosome] + 32 glutamine [lysosome] + 18 glycine [lysosome] + 2 histidine [lysosome] + 2 isoleucine [lysosome] + 41 leucine [lysosome] + 13 lysine [lysosome] + 8 methionine [lysosome] + 4 phenylalanine [lysosome] + 158 Pi [lysosome] + 8 proline [lysosome] + 14 serine [lysosome] + 12 threonine [lysosome] + 8 tryptophan [lysosome] + 4 tyrosine [lysosome] + 24 valine [lysosome] | several | - | - | -
(No7) | 8.84643e-06 prot_P07339 [peroxisome] + pmet_HMR_5282 [lysosome] => 158 ADP [lysosome] + 39 alanine [lysosome] + 34 arginine [lysosome] + asparagine [lysosome] + 11 aspartate [lysosome] + 2 cysteine [lysosome] + 40 glutamate [lysosome] + 32 glutamine [lysosome] + 18 glycine [lysosome] + 2 histidine [lysosome] + 2 isoleucine [lysosome] + 41 leucine [lysosome] + 13 lysine [lysosome] + 8 methionine [lysosome] + 4 phenylalanine [lysosome] + 158 Pi [lysosome] + 8 proline [lysosome] + 14 serine [lysosome] + 12 threonine [lysosome] + 8 tryptophan [lysosome] + 4 tyrosine [lysosome] + 24 valine [lysosome] | several | - | - | -
(No8) | 7.71605e-07 prot_O96009 [peroxisome] + pmet_HMR_5282 [lysosome] => 158 ADP [lysosome] + 39 alanine [lysosome] + 34 arginine [lysosome] + asparagine [lysosome] + 11 aspartate [lysosome] + 2 cysteine [lysosome] + 40 glutamate [lysosome] + 32 glutamine [lysosome] + 18 glycine [lysosome] + 2 histidine [lysosome] + 2 isoleucine [lysosome] + 41 leucine [lysosome] + 13 lysine [lysosome] + 8 methionine [lysosome] + 4 phenylalanine [lysosome] + 158 Pi [lysosome] + 8 proline [lysosome] + 14 serine [lysosome] + 12 threonine [lysosome] + 8 tryptophan [lysosome] + 4 tyrosine [lysosome] + 24 valine [lysosome] | several | - | - | -
(No9) | 5.55556e-06 prot_P07711 [peroxisome] + pmet_HMR_5282 [lysosome] => 158 ADP [lysosome] + 39 alanine [lysosome] + 34 arginine [lysosome] + asparagine [lysosome] + 11 aspartate [lysosome] + 2 cysteine [lysosome] + 40 glutamate [lysosome] + 32 glutamine [lysosome] + 18 glycine [lysosome] + 2 histidine [lysosome] + 2 isoleucine [lysosome] + 41 leucine [lysosome] + 13 lysine [lysosome] + 8 methionine [lysosome] + 4 phenylalanine [lysosome] + 158 Pi [lysosome] + 8 proline [lysosome] + 14 serine [lysosome] + 12 threonine [lysosome] + 8 tryptophan [lysosome] + 4 tyrosine [lysosome] + 24 valine [lysosome] | several | - | - | -
(No10) | 1.78063e-06 prot_O60911 [peroxisome] + pmet_HMR_5282 [lysosome] => 158 ADP [lysosome] + 39 alanine [lysosome] + 34 arginine [lysosome] + asparagine [lysosome] + 11 aspartate [lysosome] + 2 cysteine [lysosome] + 40 glutamate [lysosome] + 32 glutamine [lysosome] + 18 glycine [lysosome] + 2 histidine [lysosome] + 2 isoleucine [lysosome] + 41 leucine [lysosome] + 13 lysine [lysosome] + 8 methionine [lysosome] + 4 phenylalanine [lysosome] + 158 Pi [lysosome] + 8 proline [lysosome] + 14 serine [lysosome] + 12 threonine [lysosome] + 8 tryptophan [lysosome] + 4 tyrosine [lysosome] + 24 valine [lysosome] | several | - | - | -
(No11) | 3.0525e-06 prot_P43235 [peroxisome] + pmet_HMR_5282 [lysosome] => 158 ADP [lysosome] + 39 alanine [lysosome] + 34 arginine [lysosome] + asparagine [lysosome] + 11 aspartate [lysosome] + 2 cysteine [lysosome] + 40 glutamate [lysosome] + 32 glutamine [lysosome] + 18 glycine [lysosome] + 2 histidine [lysosome] + 2 isoleucine [lysosome] + 41 leucine [lysosome] + 13 lysine [lysosome] + 8 methionine [lysosome] + 4 phenylalanine [lysosome] + 158 Pi [lysosome] + 8 proline [lysosome] + 14 serine [lysosome] + 12 threonine [lysosome] + 8 tryptophan [lysosome] + 4 tyrosine [lysosome] + 24 valine [lysosome] | several | - | - | -
(No12) | 6.31313e-06 prot_P25774 [peroxisome] + pmet_HMR_5282 [lysosome] => 158 ADP [lysosome] + 39 alanine [lysosome] + 34 arginine [lysosome] + asparagine [lysosome] + 11 aspartate [lysosome] + 2 cysteine [lysosome] + 40 glutamate [lysosome] + 32 glutamine [lysosome] + 18 glycine [lysosome] + 2 histidine [lysosome] + 2 isoleucine [lysosome] + 41 leucine [lysosome] + 13 lysine [lysosome] + 8 methionine [lysosome] + 4 phenylalanine [lysosome] + 158 Pi [lysosome] + 8 proline [lysosome] + 14 serine [lysosome] + 12 threonine [lysosome] + 8 tryptophan [lysosome] + 4 tyrosine [lysosome] + 24 valine [lysosome] | several | - | - | -
(No13) | 7.63126e-07 prot_P07858 [peroxisome] + pmet_HMR_5282 [lysosome] => 158 ADP [lysosome] + 39 alanine [lysosome] + 34 arginine [lysosome] + asparagine [lysosome] + 11 aspartate [lysosome] + 2 cysteine [lysosome] + 40 glutamate [lysosome] + 32 glutamine [lysosome] + 18 glycine [lysosome] + 2 histidine [lysosome] + 2 isoleucine [lysosome] + 41 leucine [lysosome] + 13 lysine [lysosome] + 8 methionine [lysosome] + 4 phenylalanine [lysosome] + 158 Pi [lysosome] + 8 proline [lysosome] + 14 serine [lysosome] + 12 threonine [lysosome] + 8 tryptophan [lysosome] + 4 tyrosine [lysosome] + 24 valine [lysosome] | several | - | - | -
(No14) | 6.66773e-06 prot_Q5IS74 [peroxisome] + pmet_HMR_5282 [lysosome] => 158 ADP [lysosome] + 39 alanine [lysosome] + 34 arginine [lysosome] + asparagine [lysosome] + 11 aspartate [lysosome] + 2 cysteine [lysosome] + 40 glutamate [lysosome] + 32 glutamine [lysosome] + 18 glycine [lysosome] + 2 histidine [lysosome] + 2 isoleucine [lysosome] + 41 leucine [lysosome] + 13 lysine [lysosome] + 8 methionine [lysosome] + 4 phenylalanine [lysosome] + 158 Pi [lysosome] + 8 proline [lysosome] + 14 serine [lysosome] + 12 threonine [lysosome] + 8 tryptophan [lysosome] + 4 tyrosine [lysosome] + 24 valine [lysosome] | several | - | - | -
(No15) | 7.63126e-07 prot_P56202 [peroxisome] + pmet_HMR_5282 [lysosome] => 158 ADP [lysosome] + 39 alanine [lysosome] + 34 arginine [lysosome] + asparagine [lysosome] + 11 aspartate [lysosome] + 2 cysteine [lysosome] + 40 glutamate [lysosome] + 32 glutamine [lysosome] + 18 glycine [lysosome] + 2 histidine [lysosome] + 2 isoleucine [lysosome] + 41 leucine [lysosome] + 13 lysine [lysosome] + 8 methionine [lysosome] + 4 phenylalanine [lysosome] + 158 Pi [lysosome] + 8 proline [lysosome] + 14 serine [lysosome] + 12 threonine [lysosome] + 8 tryptophan [lysosome] + 4 tyrosine [lysosome] + 24 valine [lysosome] | several | - | - | -
(No16) | 9.57854e-05 prot_Q9UBX1 [peroxisome] + pmet_HMR_5282 [lysosome] => 158 ADP [lysosome] + 39 alanine [lysosome] + 34 arginine [lysosome] + asparagine [lysosome] + 11 aspartate [lysosome] + 2 cysteine [lysosome] + 40 glutamate [lysosome] + 32 glutamine [lysosome] + 18 glycine [lysosome] + 2 histidine [lysosome] + 2 isoleucine [lysosome] + 41 leucine [lysosome] + 13 lysine [lysosome] + 8 methionine [lysosome] + 4 phenylalanine [lysosome] + 158 Pi [lysosome] + 8 proline [lysosome] + 14 serine [lysosome] + 12 threonine [lysosome] + 8 tryptophan [lysosome] + 4 tyrosine [lysosome] + 24 valine [lysosome] | several | - | - | -
(No17) | 7.71605e-07 prot_P14091 [peroxisome] + pmet_HMR_5282 [lysosome] => 158 ADP [lysosome] + 39 alanine [lysosome] + 34 arginine [lysosome] + asparagine [lysosome] + 11 aspartate [lysosome] + 2 cysteine [lysosome] + 40 glutamate [lysosome] + 32 glutamine [lysosome] + 18 glycine [lysosome] + 2 histidine [lysosome] + 2 isoleucine [lysosome] + 41 leucine [lysosome] + 13 lysine [lysosome] + 8 methionine [lysosome] + 4 phenylalanine [lysosome] + 158 Pi [lysosome] + 8 proline [lysosome] + 14 serine [lysosome] + 12 threonine [lysosome] + 8 tryptophan [lysosome] + 4 tyrosine [lysosome] + 24 valine [lysosome] | several | - | - | -
(arm) | apoA1 + 133 ATP + 133 H2O => pmet_HMR_5284 | lysosome | - | - | -
(No1) | 1.56318e-07 prot_P10619 [peroxisome] + pmet_HMR_5284 [lysosome] => 133 ADP [lysosome] + 23 alanine [lysosome] + 17 arginine [lysosome] + 5 asparagine [lysosome] + 16 aspartate [lysosome] + 30 glutamate [lysosome] + 19 glutamine [lysosome] + 11 glycine [lysosome] + 6 histidine [lysosome] + 41 leucine [lysosome] + 22 lysine [lysosome] + 4 methionine [lysosome] + 8 phenylalanine [lysosome] + 133 Pi [lysosome] + 10 proline [lysosome] + 16 serine [lysosome] + 12 threonine [lysosome] + 5 tryptophan [lysosome] + 7 tyrosine [lysosome] + 15 valine [lysosome] | several | - | - | -
(No2) | 2.77778e-06 prot_P08311 [peroxisome] + pmet_HMR_5284 [lysosome] => 133 ADP [lysosome] + 23 alanine [lysosome] + 17 arginine [lysosome] + 5 asparagine [lysosome] + 16 aspartate [lysosome] + 30 glutamate [lysosome] + 19 glutamine [lysosome] + 11 glycine [lysosome] + 6 histidine [lysosome] + 41 leucine [lysosome] + 22 lysine [lysosome] + 4 methionine [lysosome] + 8 phenylalanine [lysosome] + 133 Pi [lysosome] + 10 proline [lysosome] + 16 serine [lysosome] + 12 threonine [lysosome] + 5 tryptophan [lysosome] + 7 tyrosine [lysosome] + 15 valine [lysosome] | several | - | - | -
(No3) | 6.03865e-06 prot_Q99538 [peroxisome] + pmet_HMR_5284 [lysosome] => 133 ADP [lysosome] + 23 alanine [lysosome] + 17 arginine [lysosome] + 5 asparagine [lysosome] + 16 aspartate [lysosome] + 30 glutamate [lysosome] + 19 glutamine [lysosome] + 11 glycine [lysosome] + 6 histidine [lysosome] + 41 leucine [lysosome] + 22 lysine [lysosome] + 4 methionine [lysosome] + 8 phenylalanine [lysosome] + 133 Pi [lysosome] + 10 proline [lysosome] + 16 serine [lysosome] + 12 threonine [lysosome] + 5 tryptophan [lysosome] + 7 tyrosine [lysosome] + 15 valine [lysosome] | several | - | - | -
(No4) | 4.56871e-05 prot_Q9UBR2 [peroxisome] + pmet_HMR_5284 [lysosome] => 133 ADP [lysosome] + 23 alanine [lysosome] + 17 arginine [lysosome] + 5 asparagine [lysosome] + 16 aspartate [lysosome] + 30 glutamate [lysosome] + 19 glutamine [lysosome] + 11 glycine [lysosome] + 6 histidine [lysosome] + 41 leucine [lysosome] + 22 lysine [lysosome] + 4 methionine [lysosome] + 8 phenylalanine [lysosome] + 133 Pi [lysosome] + 10 proline [lysosome] + 16 serine [lysosome] + 12 threonine [lysosome] + 5 tryptophan [lysosome] + 7 tyrosine [lysosome] + 15 valine [lysosome] | several | - | - | -
(No5) | 0.000109794 prot_P09668 [peroxisome] + pmet_HMR_5284 [lysosome] => 133 ADP [lysosome] + 23 alanine [lysosome] + 17 arginine [lysosome] + 5 asparagine [lysosome] + 16 aspartate [lysosome] + 30 glutamate [lysosome] + 19 glutamine [lysosome] + 11 glycine [lysosome] + 6 histidine [lysosome] + 41 leucine [lysosome] + 22 lysine [lysosome] + 4 methionine [lysosome] + 8 phenylalanine [lysosome] + 133 Pi [lysosome] + 10 proline [lysosome] + 16 serine [lysosome] + 12 threonine [lysosome] + 5 tryptophan [lysosome] + 7 tyrosine [lysosome] + 15 valine [lysosome] | several | - | - | -
(No6) | 1.02881e-05 prot_P53634 [peroxisome] + pmet_HMR_5284 [lysosome] => 133 ADP [lysosome] + 23 alanine [lysosome] + 17 arginine [lysosome] + 5 asparagine [lysosome] + 16 aspartate [lysosome] + 30 glutamate [lysosome] + 19 glutamine [lysosome] + 11 glycine [lysosome] + 6 histidine [lysosome] + 41 leucine [lysosome] + 22 lysine [lysosome] + 4 methionine [lysosome] + 8 phenylalanine [lysosome] + 133 Pi [lysosome] + 10 proline [lysosome] + 16 serine [lysosome] + 12 threonine [lysosome] + 5 tryptophan [lysosome] + 7 tyrosine [lysosome] + 15 valine [lysosome] | several | - | - | -
(No7) | 8.84643e-06 prot_P07339 [peroxisome] + pmet_HMR_5284 [lysosome] => 133 ADP [lysosome] + 23 alanine [lysosome] + 17 arginine [lysosome] + 5 asparagine [lysosome] + 16 aspartate [lysosome] + 30 glutamate [lysosome] + 19 glutamine [lysosome] + 11 glycine [lysosome] + 6 histidine [lysosome] + 41 leucine [lysosome] + 22 lysine [lysosome] + 4 methionine [lysosome] + 8 phenylalanine [lysosome] + 133 Pi [lysosome] + 10 proline [lysosome] + 16 serine [lysosome] + 12 threonine [lysosome] + 5 tryptophan [lysosome] + 7 tyrosine [lysosome] + 15 valine [lysosome] | several | - | - | -
(No8) | 7.71605e-07 prot_O96009 [peroxisome] + pmet_HMR_5284 [lysosome] => 133 ADP [lysosome] + 23 alanine [lysosome] + 17 arginine [lysosome] + 5 asparagine [lysosome] + 16 aspartate [lysosome] + 30 glutamate [lysosome] + 19 glutamine [lysosome] + 11 glycine [lysosome] + 6 histidine [lysosome] + 41 leucine [lysosome] + 22 lysine [lysosome] + 4 methionine [lysosome] + 8 phenylalanine [lysosome] + 133 Pi [lysosome] + 10 proline [lysosome] + 16 serine [lysosome] + 12 threonine [lysosome] + 5 tryptophan [lysosome] + 7 tyrosine [lysosome] + 15 valine [lysosome] | several | - | - | -
(No9) | 5.55556e-06 prot_P07711 [peroxisome] + pmet_HMR_5284 [lysosome] => 133 ADP [lysosome] + 23 alanine [lysosome] + 17 arginine [lysosome] + 5 asparagine [lysosome] + 16 aspartate [lysosome] + 30 glutamate [lysosome] + 19 glutamine [lysosome] + 11 glycine [lysosome] + 6 histidine [lysosome] + 41 leucine [lysosome] + 22 lysine [lysosome] + 4 methionine [lysosome] + 8 phenylalanine [lysosome] + 133 Pi [lysosome] + 10 proline [lysosome] + 16 serine [lysosome] + 12 threonine [lysosome] + 5 tryptophan [lysosome] + 7 tyrosine [lysosome] + 15 valine [lysosome] | several | - | - | -
(No10) | 1.78063e-06 prot_O60911 [peroxisome] + pmet_HMR_5284 [lysosome] => 133 ADP [lysosome] + 23 alanine [lysosome] + 17 arginine [lysosome] + 5 asparagine [lysosome] + 16 aspartate [lysosome] + 30 glutamate [lysosome] + 19 glutamine [lysosome] + 11 glycine [lysosome] + 6 histidine [lysosome] + 41 leucine [lysosome] + 22 lysine [lysosome] + 4 methionine [lysosome] + 8 phenylalanine [lysosome] + 133 Pi [lysosome] + 10 proline [lysosome] + 16 serine [lysosome] + 12 threonine [lysosome] + 5 tryptophan [lysosome] + 7 tyrosine [lysosome] + 15 valine [lysosome] | several | - | - | -
(No11) | 3.0525e-06 prot_P43235 [peroxisome] + pmet_HMR_5284 [lysosome] => 133 ADP [lysosome] + 23 alanine [lysosome] + 17 arginine [lysosome] + 5 asparagine [lysosome] + 16 aspartate [lysosome] + 30 glutamate [lysosome] + 19 glutamine [lysosome] + 11 glycine [lysosome] + 6 histidine [lysosome] + 41 leucine [lysosome] + 22 lysine [lysosome] + 4 methionine [lysosome] + 8 phenylalanine [lysosome] + 133 Pi [lysosome] + 10 proline [lysosome] + 16 serine [lysosome] + 12 threonine [lysosome] + 5 tryptophan [lysosome] + 7 tyrosine [lysosome] + 15 valine [lysosome] | several | - | - | -